Chlorocyclohexane and chlorobenzene degradation in Acidovorax sp. Leaf84
Subsystem of Acidovorax_sp__Leaf84_SEED_model (roschlec/phdproject), a genome-scale metabolic model of Acidovorax sp. Leaf84. It holds 3 reactions and 3 genes.
The model file names no subsystems; reactions are grouped by the subsystem or pathway that their identifiers have in BiGG, VMH, KEGG or MetaCyc, so a group may be only a fragment of its pathway.

1. cis 2 Chloro 4 carboxymethylenebut 2 en 1 4 olide cis trans isomerase, EC 5.2.1.10
   cis-2-Chlorodienelactone ⇌ trans-2-Chlorodienelactone  (cytosol_0)
   Genes: fig|1736240.5.peg.5039 or fig|1736240.5.peg.2944

2. 2,4-dichlorophenol,NADPH:oxygen oxidoreductase(6-hydroxylating), EC 1.14.13.20
   NADPH + O2 + H+ + 2,4-Dichlorophenol ⇌ H2O + NADP + 3,5-Dichlorocatechol  (cytosol_0)
   Genes: fig|1736240.5.peg.1486

3. 4 chlorophenol NADPH oxygen oxidoreductase 6 hydroxylating, EC 1.14.13.-, 1.14.13.20, 1.14.13.7
   NADPH + O2 + H+ + p-Chlorophenol ⇌ H2O + NADP + 4-Chlorocatechol  (cytosol_0)
   Genes: fig|1736240.5.peg.1486

Genes: fig|1736240.5.peg.5039, fig|1736240.5.peg.2944, fig|1736240.5.peg.1486